KBase model GCF_000317695.1: Reactions with no subsystem (part 2 of 2)
Organism: Anabaena cylindrica PCC 7122
203 reactions and 232 genes.

- 10-methyl-3-hydroxy-dodecanoyl-ACP -> H2O + 10-methyl-trans-dodec-2-enoyl-ACP in the cytosol. 10-methyl-3-hydroxy-dodecanoyl-ACP hydro-lyase (EC 4.2.1.0), no gene assigned.
- NADH + H+ + 10-methyl-trans-dodec-2-enoyl-ACP -> NAD + 10-methyl-dodecanoyl-ACP in the cytosol. 10-methyl-trans-dodec-2-enoyl-ACP:NAD+ oxidoreductase (A-specific) (EC 1.3.1.0), encoded by ANACY_RS05670 and ANACY_RS12750.
- Malonyl-acyl-carrierprotein- + 10-methyl-dodecanoyl-ACP -> CO2 + ACP + 12-methyl-3-oxo-tetra-decanoyl-ACP in the cytosol. 10-methyl-dodecanoyl-ACP:malonyl-[acyl-carrier-protein] C-acyltransferase (decarboxylating) (EC 2.3.1.0), encoded by ANACY_RS26890 and ANACY_RS06445 and ANACY_RS12790 and ANACY_RS20620 and ANACY_RS06360 and ANACY_RS25535.
- NADPH + H+ + 12-methyl-3-oxo-tetra-decanoyl-ACP <-> NADP + 12-methyl-3-hydroxy-tetra-decanoyl-ACP in the cytosol. 12-methyl-3-oxo-tetra-decanoyl-ACP:NADP+ oxidoreductase (EC 1.1.1.0), encoded by ANACY_RS23475 and ANACY_RS15595 and ANACY_RS06315 and ANACY_RS06215 and ANACY_RS15075 and ANACY_RS01705 and ANACY_RS26770.
- 12-methyl-3-hydroxy-tetra-decanoyl-ACP -> H2O + 12-methyl-trans-tetra-dec-2-enoyl-ACP in the cytosol. 12-methyl-3-hydroxy-tetra-decanoyl-ACP hydro-lyase (EC 4.2.1.0), no gene assigned.
- NADH + H+ + 12-methyl-trans-tetra-dec-2-enoyl-ACP -> NAD + 12-methyl-tetra-decanoyl-ACP in the cytosol. 12-methyl-trans-tetra-dec-2-enoyl-ACP:NAD+ oxidoreductase (A-specific) (EC 1.3.1.0), encoded by ANACY_RS05670 and ANACY_RS12750.
- Malonyl-acyl-carrierprotein- + 12-methyl-tetra-decanoyl-ACP -> CO2 + ACP + 14-methyl-3-oxo-hexa-decanoyl-ACP in the cytosol. 12-methyl-tetra-decanoyl-ACP:malonyl-[acyl-carrier-protein] C-acyltransferase (decarboxylating) (EC 2.3.1.0), encoded by ANACY_RS26890 and ANACY_RS06445 and ANACY_RS20620 and ANACY_RS12790 and ANACY_RS06360 and ANACY_RS25535.
- NADPH + H+ + 14-methyl-3-oxo-hexa-decanoyl-ACP <-> NADP + 14-methyl-3-hydroxy-hexa-decanoyl-ACP in the cytosol. 14-methyl-3-oxo-hexa-decanoyl-ACP:NADP+ oxidoreductase (EC 1.1.1.0), encoded by ANACY_RS15595 and ANACY_RS23475 and ANACY_RS06315 and ANACY_RS06215 and ANACY_RS15075 and ANACY_RS01705 and ANACY_RS26770.
- 14-methyl-3-hydroxy-hexa-decanoyl-ACP -> H2O + 14-methyl-trans-hexa-dec-2-enoyl-ACP in the cytosol. 14-methyl-3-hydroxy-hexa-decanoyl-ACP hydro-lyase (EC 4.2.1.0), no gene assigned.
- NADH + H+ + 14-methyl-trans-hexa-dec-2-enoyl-ACP -> NAD + 14-methyl-hexa-decanoyl-ACP in the cytosol. 14-methyl-trans-hexa-dec-2-enoyl-ACP:NAD+ oxidoreductase (A-specific) (EC 1.3.1.0), encoded by ANACY_RS05670 and ANACY_RS12750.
- 24 UDP-N-acetylglucosamine + Anteisoheptadecanoyllipoteichoic acid (n=24), linked, unsubstituted <-> 24 UDP + Anteisoheptadecanoyllipoteichoic acid (n=24), linked, N-acetyl-D-glucosamine in the cytosol. anteisoheptadecanoyl-lipoteichoic acid synthesis (n=24), linked, N-acetylglucosamine substituted (EC 2.7.8.-), encoded by ANACY_RS23470 and ANACY_RS18775.
- Citrate <-> Isocitrate in the cytosol. citrate hydroxymutase (EC 4.2.1.3), encoded by ANACY_RS25125.
- H2O + Cyanate -> Carbamate in the cytosol. carbamate hydro-lyase (EC 4.2.1.104), encoded by ANACY_RS10660.
- -> DNA replication in the cytosol. DNA replication, encoded by ANACY_RS13480 and ANACY_RS11930 and ANACY_RS11760 and ANACY_RS22635 and ANACY_RS27775 and ANACY_RS02835 and ANACY_RS09245 and ANACY_RS26170 and ANACY_RS10780 and ANACY_RS18275 and ANACY_RS28865 and ANACY_RS18000 and ANACY_RS23750 and ANACY_RS13495 and ANACY_RS05995 and ANACY_RS05990 and ANACY_RS02155 and ANACY_RS09665 and ANACY_RS15085 and ANACY_RS00095 and ANACY_RS26155 and ANACY_RS28860 and ANACY_RS11545 and ANACY_RS26660 and ANACY_RS28895 and ANACY_RS30270 and ANACY_RS27770 and ANACY_RS10670 and ANACY_RS04900 and ANACY_RS00455 and ANACY_RS00005 and ANACY_RS10040 and ANACY_RS18110 and ANACY_RS28900.
- Isopentenyldiphosphate + all-trans-Heptaprenyl diphosphate -> PPi + H+ + Farnesylfarnesylgeraniol in the cytosol. rxn12008 (EC 2.5.1.-), encoded by ANACY_RS02800.
- Isopentenyldiphosphate + Farnesylfarnesylgeraniol -> PPi + H+ + Solanesyl diphosphate in the cytosol. (E)-octaprenyl-diphosphate:isopentenyl-diphosphate octaprenyltranstransferase (EC 2.5.1.-, 2.5.1.84, 2.5.1.85), encoded by ANACY_RS02800.
- H2O + gly-asp-L <-> Glycine + L-Aspartate in the cytosol. aminopeptidase (EC 3.4.13.18), encoded by (ANACY_RS03100 and ANACY_RS10165) or ANACY_RS25510 or ANACY_RS27240 or ANACY_RS27240.
- H2O + Gly-Phe <-> Glycine + L-Phenylalanine in the cytosol. Gly-Phe aminopeptidase (EC 3.4.11.2), encoded by (ANACY_RS03100 and ANACY_RS10165) or ANACY_RS25510 or ANACY_RS27240 or ANACY_RS27240.
- H2O + L-alanylglycine <-> Glycine + L-Alanine in the cytosol. aminopeptidase (EC 3.4.13.18), encoded by (ANACY_RS03100 and ANACY_RS10165) or ANACY_RS25510 or ANACY_RS27240 or ANACY_RS27240.
- H2O + Gly-Tyr <-> Glycine + L-Tyrosine in the cytosol. Gly-Try aminopeptidase (EC 3.4.11.2), encoded by (ANACY_RS03100 and ANACY_RS10165) or ANACY_RS25510 or ANACY_RS27240 or ANACY_RS27240.
- H2O + Gly-Gln <-> Glycine + L-Glutamine in the cytosol. aminopeptidase (EC 3.4.13.18), encoded by (ANACY_RS03100 and ANACY_RS10165) or ANACY_RS25510 or ANACY_RS27240 or ANACY_RS27240.
- H2O + Gly-Cys <-> Glycine + L-Cysteine in the cytosol. Gly-Cys aminopeptidase (EC 3.4.11.2), encoded by (ANACY_RS03100 and ANACY_RS10165) or ANACY_RS25510 or ANACY_RS27240 or ANACY_RS27240.
- H2O + gly-glu-L <-> L-Glutamate + Glycine in the cytosol. methionyl aminopeptidase, encoded by (ANACY_RS03100 and ANACY_RS10165) or ANACY_RS25510 or ANACY_RS27240 or ANACY_RS27240.
- ATP + L-Glutamate + 10-Formyltetrahydrofolate -> ADP + Phosphate + H+ + 10-Formyl-THF-L-glutamate in the cytosol. 10-Formyltetrahydrofolate:L-glutamate ligase (ADP-forming) (EC 6.3.2.12, 6.3.2.17), encoded by ANACY_RS10130.
- H2O + ala-L-glu-L <-> L-Glutamate + L-Alanine in the cytosol. methionyl aminopeptidase, encoded by (ANACY_RS03100 and ANACY_RS10165) or ANACY_RS25510 or ANACY_RS27240 or ANACY_RS27240.
- 2-Oxoglutarate + 4-Hydroxy-L-glutamate <-> L-Glutamate + 4-Hydroxy-2-oxoglutarate in the cytosol. 4-Hydroxy-L-glutamate:2-oxoglutarate aminotransferase (EC 2.6.1.23), encoded by ANACY_RS07655 and ANACY_RS11680 and ANACY_RS14385.
- L-Glutamate + H+ + L-3-Cyanoalanine -> H2O + CO2 + gamma-Glutamyl-3-aminopropiononitrile in the cytosol. gamma-glutamyltranspeptidase family protein (EC 2.3.2.2), encoded by ANACY_RS15365.
- H2O + ala-L-Thr-L <-> L-Alanine + L-Threonine in the cytosol. methionyl aminopeptidase, encoded by (ANACY_RS03100 and ANACY_RS10165) or ANACY_RS25510 or ANACY_RS27240 or ANACY_RS27240.
- H2O + Ala-Gln <-> L-Alanine + L-Glutamine in the cytosol. aminopeptidase (EC 3.4.13.18), encoded by (ANACY_RS03100 and ANACY_RS10165) or ANACY_RS25510 or ANACY_RS27240 or ANACY_RS27240.
- H2O + ala-L-asp-L <-> L-Alanine + L-Aspartate in the cytosol. aminopeptidase (EC 3.4.13.18), encoded by (ANACY_RS03100 and ANACY_RS10165) or ANACY_RS25510 or ANACY_RS27240 or ANACY_RS27240.
- H2O + Ala-His <-> L-Alanine + L-Histidine in the cytosol. aminopeptidase (EC 3.4.13.18), encoded by (ANACY_RS03100 and ANACY_RS10165) or ANACY_RS25510 or ANACY_RS27240 or ANACY_RS27240.
- H2O + H+ + met-L-ala-L <-> L-Alanine + L-Methionine in the cytosol. methionyl aminopeptidase, encoded by (ANACY_RS03100 and ANACY_RS10165) or ANACY_RS25510 or ANACY_RS27240 or ANACY_RS27240.
- H2O + Gly-Met <-> Glycine + L-Methionine in the cytosol. aminopeptidase (EC 3.4.13.18), encoded by (ANACY_RS03100 and ANACY_RS10165) or ANACY_RS25510 or ANACY_RS27240 or ANACY_RS27240.
- H2O + Gly-Leu <-> Glycine + L-Leucine in the cytosol. Gly-Leu aminopeptidase (EC 3.4.11.2), encoded by (ANACY_RS03100 and ANACY_RS10165) or ANACY_RS25510 or ANACY_RS27240 or ANACY_RS27240.
- H2O + gly-asn-L <-> Glycine + L-Asparagine in the cytosol. methionyl aminopeptidase, encoded by (ANACY_RS03100 and ANACY_RS10165) or ANACY_RS25510 or ANACY_RS27240 or ANACY_RS27240.
- NAD + TTP <-> NADP + H+ + dTDP in the cytosol. NAD kinase (dTTP) (EC 2.7.1.23), encoded by ANACY_RS01740 and ANACY_RS02525.
- 24 UDP-N-acetylglucosamine + Palmitoyllipoteichoic acid (n=24), linked, unsubstituted <-> 24 UDP + Palmitoyllipoteichoic acid (n=24), linked, N-acetyl-D-glucosamine in the cytosol. palmitoyl-lipoteichoic acid synthesis (n=24), linked, N-acetylglucosamine substituted (EC 2.7.8.-), encoded by ANACY_RS23470 and ANACY_RS18775.
- H2O + gly-pro-L -> Glycine + L-Proline in the cytosol. methionyl aminopeptidase, encoded by (ANACY_RS03100 and ANACY_RS10165) or ANACY_RS25510 or ANACY_RS27240 or ANACY_RS27240.
- ATP + CoA + fa4 -> PPi + AMP + fa4coa in the cytosol. FACOAL150(anteiso) (EC 6.2.1.3), encoded by ANACY_RS26850 and ANACY_RS22320 and ANACY_RS26845 and ANACY_RS18380 and ANACY_RS06410 and ANACY_RS18375 and ANACY_RS03260 and ANACY_RS15000 and ANACY_RS26880 and ANACY_RS26895.
- 24 UDP-N-acetylglucosamine + Anteisopentadecanoyllipoteichoic acid (n=24), linked, unsubstituted <-> 24 UDP + Anteisopentadecanoyllipoteichoic acid (n=24), linked, N-acetyl-D-glucosamine in the cytosol. anteisopentadecanoyl-lipoteichoic acid synthesis (n=24), linked, N-acetylglucosamine substituted (EC 2.7.8.-), encoded by ANACY_RS23470 and ANACY_RS18775.
- ATP + H2CO3 + AIR -> ADP + Phosphate + H+ + 5'-Phosphoribosyl-4-carboxy-5-aminoimidazole in the cytosol. NCAIR synthetase and NCAIR mutase, encoded by ANACY_RS21935 and ANACY_RS23270.
- O2 + FMNH2 + hexanesulfonate -> H2O + FMN + H+ + Sulfite + hexanal in the cytosol. FMN-dependent monooxygenase (hexanesulfonate), encoded by ANACY_RS06280.
- 3 H2O + H2S + 3 Oxidizedferredoxin <-> 6 H+ + Sulfite + 3 Reducedferredoxin in the cytosol. sulphite reductase (EC 1.8.7.1), encoded by ANACY_RS27550.
- CO2 + Acetyl-CoA + H+ + Reducedferredoxin <-> CoA + Pyruvate + Oxidizedferredoxin in the cytosol. pyruvate ferredoxin oxidoreductase (EC 1.2.7.1), encoded by ANACY_RS03905.
- TPP + ALCTT <-> Pyruvate + 2-Hydroxyethyl-ThPP in the cytosol. 2-Acetolactate pyruvate-lyase (carboxylating) (EC 2.2.1.6), encoded by ANACY_RS05175 and ANACY_RS08980.
- 2-Oxobutyrate + 2-Hydroxyethyl-ThPP <-> TPP + 2-Aceto-2-hydroxybutanoate in the cytosol. (S)-2-Aceto-2-hydroxybutanoate pyruvate-lyase (carboxylating) (EC 2.2.1.6), encoded by ANACY_RS05175 and ANACY_RS08980.
- NADH + H+ + 14-methyl-trans-pentadec-2-enoyl-ACP -> NAD + 14-methyl-pentadecanoyl-ACP in the cytosol. 14-methyl-trans-pentadec-2-enoyl-ACP:NAD+ oxidoreductase (A-specific) (EC 1.3.1.0), encoded by ANACY_RS05670 and ANACY_RS12750.
- H2O + AIR <-> 0.5 O2 + Phosphate + H+ + Glycolaldehyde + Toxopyrimidine in the cytosol. 4-amino-5-hydroxymethyl-2-methylpyrimidine synthetase, encoded by ANACY_RS07015.
- Acetyl-CoA + Carboxybiotin-carboxyl-carrier protein -> Malonyl-CoA + Holo-[carboxylase] in the cytosol. Acetyl-CoA:carbon-dioxide ligase (ADP-forming) (EC 6.4.1.2), encoded by ANACY_RS09105 and ANACY_RS16830.
- NADH + H+ + 10-methyl-trans-undec-2-enoyl-ACP -> NAD + 10-methyl-undecanoyl-ACP in the cytosol. 10-methyl-trans-undec-2-enoyl-ACP:NAD+ oxidoreductase (A-specific) (EC 1.3.1.0), encoded by ANACY_RS05670 and ANACY_RS12750.
- Malonyl-acyl-carrierprotein- + 10-methyl-undecanoyl-ACP -> CO2 + ACP + 12-methyl-3-oxo-tridecanoyl-ACP in the cytosol. 10-methyl-undecanoyl-ACP:malonyl-[acyl-carrier-protein] C-acyltransferase (decarboxylating) (EC 2.3.1.0), encoded by ANACY_RS26890 and ANACY_RS06445 and ANACY_RS20620 and ANACY_RS12790 and ANACY_RS06360 and ANACY_RS25535.
- NADPH + H+ + 12-methyl-3-oxo-tridecanoyl-ACP <-> NADP + 12-methyl-3-hydroxy-tridecanoyl-ACP in the cytosol. 12-methyl-3-oxo-tridecanoyl-ACP:NADP+ oxidoreductase (EC 1.1.1.0), encoded by ANACY_RS15595 and ANACY_RS23475 and ANACY_RS06315 and ANACY_RS06215 and ANACY_RS15075 and ANACY_RS01705 and ANACY_RS26770.
- NADH + H+ + 6-methyl-trans-hept-2-enoyl-ACP -> NAD + 6-methyl-heptanoyl-ACP in the cytosol. 6-methyl-trans-hept-2-enoyl-ACP:NAD+ oxidoreductase (A-specific) (EC 1.3.1.0), encoded by ANACY_RS05670 and ANACY_RS12750.
- Malonyl-acyl-carrierprotein- + 6-methyl-heptanoyl-ACP -> CO2 + ACP + 8-methyl-3-oxo-nonanoyl-ACP in the cytosol. 6-methyl-heptanoyl-ACP:malonyl-[acyl-carrier-protein] C-acyltransferase (decarboxylating) (EC 2.3.1.0), encoded by ANACY_RS26890 and ANACY_RS06445 and ANACY_RS20620 and ANACY_RS12790 and ANACY_RS06360 and ANACY_RS25535.
- NADPH + H+ + 8-methyl-3-oxo-nonanoyl-ACP <-> NADP + 8-methyl-3-hydroxy-nonanoyl-ACP in the cytosol. 8-methyl-3-oxo-nonanoyl-ACP:NADP+ oxidoreductase (EC 1.1.1.0), encoded by ANACY_RS23475 and ANACY_RS15595 and ANACY_RS06315 and ANACY_RS06215 and ANACY_RS15075 and ANACY_RS01705 and ANACY_RS26770.
- H+ + dATP + GMP <-> GDP + dADP in the cytosol. guanylate kinase (GMP:dATP), encoded by ANACY_RS02765.
- -> RNA transcription in the cytosol. RNA transcription, encoded by ANACY_RS23000 and ANACY_RS19515 and ANACY_RS13995 and ANACY_RS19605 and ANACY_RS14120 and ANACY_RS28530 and ANACY_RS13125 and ANACY_RS13485 and ANACY_RS12860 and ANACY_RS04010.
- O2 + 4 H+ + 4 Cytochrome c2+ <-> 2 H2O + 4 Cytochrome c3+ in the cytosol. Ferrocytochrome-c:oxygen oxidoreductase (EC 1.7.2.1, 1.9.3.1), encoded by (ANACY_RS23695 and ANACY_RS26640 and ANACY_RS00390) or (ANACY_RS00395 and ANACY_RS26635 and ANACY_RS23700) or (ANACY_RS00400 and ANACY_RS23705 and ANACY_RS26630).
- H2O + NAD + Aminoacetaldehyde -> NADH + Glycine + 2 H+ in the cytosol. aldehyde dehydrogenase (aminoacetaldehyde, NAD), encoded by ANACY_RS27390 and ANACY_RS00295.
- H2O + Ala-Leu -> L-Alanine + L-Leucine in the cytosol. aminopeptidase (EC 3.4.13.18), encoded by (ANACY_RS03100 and ANACY_RS10165) or ANACY_RS25510 or ANACY_RS27240 or ANACY_RS27240.
- ATP + CoA + fa12 -> PPi + AMP + fa12coa in the cytosol. FACOAL170(anteiso) (EC 6.2.1.3), encoded by ANACY_RS26850 and ANACY_RS22320 and ANACY_RS26845 and ANACY_RS18380 and ANACY_RS15000 and ANACY_RS18375 and ANACY_RS03260 and ANACY_RS06410 and ANACY_RS26880 and ANACY_RS26895.
- O2 + 2-Octaprenyl-6-methoxyphenol -> H2O + 2-Octaprenyl-6-methoxy-1,4-benzoquinone in the cytosol. 2-octaprenyl-6-methoxyphenol hydroxylase, encoded by ANACY_RS11335.
- -> Protein biosynthesis in the cytosol. Protein biosynthesis, encoded by ANACY_RS25215 and ANACY_RS19430 and ANACY_RS19535 and ANACY_RS01935 and ANACY_RS19400 and ANACY_RS15915 and ANACY_RS27495 and ANACY_RS17515 and ANACY_RS17955 and ANACY_RS19480 and ANACY_RS15020 and ANACY_RS19510 and ANACY_RS19450 and ANACY_RS04235 and ANACY_RS06735 and ANACY_RS02640 and ANACY_RS19440 and ANACY_RS25620 and ANACY_RS05305 and ANACY_RS12870 and ANACY_RS11975 and ANACY_RS19425 and ANACY_RS16975 and ANACY_RS08105 and ANACY_RS19540 and ANACY_RS18870 and ANACY_RS08950 and ANACY_RS16925 and ANACY_RS19410 and ANACY_RS27330 and ANACY_RS12335 and ANACY_RS19530 and ANACY_RS24940 and ANACY_RS19820 and ANACY_RS04915 and ANACY_RS25705 and ANACY_RS19445 and ANACY_RS24945 and ANACY_RS19470 and ANACY_RS19505 and ANACY_RS07765 and ANACY_RS19455 and ANACY_RS16360 and ANACY_RS07540 and ANACY_RS25490 and ANACY_RS14815 and ANACY_RS19460 and ANACY_RS19420 and ANACY_RS23865 and ANACY_RS16515 and ANACY_RS19485 and ANACY_RS12315 and ANACY_RS12330 and ANACY_RS12960 and ANACY_RS19475 and ANACY_RS12990 and ANACY_RS19405 and ANACY_RS11260 and ANACY_RS00285 and ANACY_RS01240 and ANACY_RS08945 and ANACY_RS11355 and ANACY_RS19465 and ANACY_RS19520 and ANACY_RS18800 and ANACY_RS19435 and ANACY_RS23680 and ANACY_RS15065 and ANACY_RS19415 and ANACY_RS01710 and ANACY_RS12965 and ANACY_RS12955.
- H2O + Adenosine 3-5-bisphosphate -> Phosphate + AMP in the cytosol. Adenosine 3',5'-bisphosphate 3'-phosphohydrolase (EC 3.1.3.7), encoded by ANACY_RS12005.
- O2 + FMNH2 + butanesulfonate -> H2O + FMN + H+ + Sulfite + Butanal in the cytosol. FMNH2-dependent monooxygenase (butanesulfonate) (EC 1.14.14.5), encoded by ANACY_RS06280.
- ATP + D-Fructose <-> ADP + H+ + D-fructose-6-phosphate in the cytosol. ATP:D-fructose 6-phosphotransferase (EC 2.7.1.1, 2.7.1.4), encoded by ANACY_RS04140.
- D-mannose-6-phosphate <-> D-fructose-6-phosphate in the cytosol. D-mannose-6-phosphate aldose-ketose-isomerase (EC 5.3.1.8), encoded by ANACY_RS12345 and ANACY_RS24015.
- D-glucose-6-phosphate <-> D-fructose-6-phosphate in the cytosol. D-glucose-6-phosphate aldose-ketose-isomerase (EC 5.3.1.9), encoded by ANACY_RS01345 and ANACY_RS12090.
- 45 UDPglucuronate + 45 UDP-N-acetyl-D-galactosamine <-> 45 UDP + 45 UMP + teichuronic acid (GlcA + GalNac, 45 repeating unit) in the cytosol. teichuronic acid (n=45), unlinked, GalNAc-GlcA repeated, encoded by ANACY_RS12995.
- ALCTT <-> 2-Oxo-3-hydroxyisovalerate in the cytosol. 2-Acetolactate methylmutase (EC 5.4.99.3), encoded by ANACY_RS10220.
- hexadecanoyl-acp + Malonyl-acyl-carrierprotein- -> CO2 + ACP + 3-Oxooctodecanoyl-ACP in the cytosol. 3-Oxooctodecanoyl-ACP:malonyl-[acyl-carrier-protein] C-acyltransferase (decarboxylating) (EC 2.3.1.0), encoded by ANACY_RS26890 and ANACY_RS06445 and ANACY_RS12790 and ANACY_RS20620 and ANACY_RS06360 and ANACY_RS25535.
- NADPH + H+ + 3-Oxooctodecanoyl-ACP <-> NADP + 3-Hydroxyoctodecanoyl-ACP in the cytosol. 3-Hydroxyoctodecanoyl-ACP:NADP+ oxidoreductase (EC 1.1.1.0), encoded by ANACY_RS23475 and ANACY_RS15595 and ANACY_RS06315 and ANACY_RS06215 and ANACY_RS15075 and ANACY_RS01705 and ANACY_RS26770.
- 24 UDP-N-acetylglucosamine + Isopentadecanoyllipoteichoic acid (n=24), linked, unsubstituted <-> 24 UDP + Isopentadecanoyllipoteichoic acid (n=24), linked, N-acetyl-D-glucosamine in the cytosol. isopentadecanoyl-lipoteichoic acid synthesis (n=24), linked, N-acetylglucosamine substituted (EC 2.7.8.-), encoded by ANACY_RS23470 and ANACY_RS18775.
- H2O + 5-Hydroxyisourate -> CO2 + H+ + (R)-Allantoin in the cytosol. rxn04132, no gene assigned.
- 24 UDP-N-acetylglucosamine + Isoheptadecanoyllipoteichoic acid (n=24), linked, unsubstituted <-> 24 UDP + Isoheptadecanoyllipoteichoic acid (n=24), linked, N-acetyl-D-glucosamine in the cytosol. isoheptadecanoyl-lipoteichoic acid synthesis (n=24), linked, N-acetylglucosamine substituted (EC 2.7.8.-), encoded by ANACY_RS23470 and ANACY_RS18775.
- ATP + CoA + fa1 -> PPi + AMP + fa1coa in the cytosol. FACOAL140(ISO) (EC 6.2.1.3), encoded by ANACY_RS26850 and ANACY_RS22320 and ANACY_RS26845 and ANACY_RS18380 and ANACY_RS15000 and ANACY_RS06410 and ANACY_RS03260 and ANACY_RS18375 and ANACY_RS26880 and ANACY_RS26895.
- NADH + H+ + 4-methyl-trans-pent-2-enoyl-ACP -> NAD + 4-methyl-pentanoyl-ACP in the cytosol. 4-methyl-trans-pent-2-enoyl-ACP:NAD+ oxidoreductase (A-specific) (EC 1.3.1.0), encoded by ANACY_RS05670 and ANACY_RS12750.
- Malonyl-acyl-carrierprotein- + 4-methyl-pentanoyl-ACP -> CO2 + ACP + 6-methyl-3-oxo-heptanoyl-ACP in the cytosol. 4-methyl-pentanoyl-ACP:malonyl-[acyl-carrier-protein] C-acyltransferase (decarboxylating) (EC 2.3.1.0), encoded by ANACY_RS26890 and ANACY_RS06445 and ANACY_RS12790 and ANACY_RS20620 and ANACY_RS06360 and ANACY_RS25535.
- NADPH + H+ + 6-methyl-3-oxo-heptanoyl-ACP <-> NADP + 6-methyl-3-hydroxy-heptanoyl-ACP in the cytosol. 6-methyl-3-oxo-heptanoyl-ACP:NADP+ oxidoreductase (EC 1.1.1.0), encoded by ANACY_RS06315 and ANACY_RS23475 and ANACY_RS15595 and ANACY_RS06215 and ANACY_RS15075 and ANACY_RS01705 and ANACY_RS26770.
- NADH + H+ + 12-methyl-trans-tridec-2-enoyl-ACP -> NAD + 12-methyl-tridecanoyl-ACP in the cytosol. 12-methyl-trans-tridec-2-enoyl-ACP:NAD+ oxidoreductase (A-specific) (EC 1.3.1.0), encoded by ANACY_RS05670 and ANACY_RS12750.
- Malonyl-acyl-carrierprotein- + 12-methyl-tridecanoyl-ACP -> CO2 + ACP + 14-methyl-3-oxo-pentadecanoyl-ACP in the cytosol. 12-methyl-tridecanoyl-ACP:malonyl-[acyl-carrier-protein] C-acyltransferase (decarboxylating) (EC 2.3.1.0), encoded by ANACY_RS26890 and ANACY_RS06445 and ANACY_RS20620 and ANACY_RS12790 and ANACY_RS06360 and ANACY_RS25535.
- NADPH + H+ + 14-methyl-3-oxo-pentadecanoyl-ACP <-> NADP + 14-methyl-3-hydroxy-pentadecanoyl-ACP in the cytosol. 14-methyl-3-oxo-pentadecanoyl-ACP:NADP+ oxidoreductase (EC 1.1.1.0), encoded by ANACY_RS06315 and ANACY_RS23475 and ANACY_RS15595 and ANACY_RS06215 and ANACY_RS15075 and ANACY_RS01705 and ANACY_RS26770.
- H2O + Glycerone-phosphate -> Phosphate + Glycerone in the cytosol. Glycerone phosphate phosphohydrolase (alkaline optimum) (EC 3.1.3.1, 3.1.3.2), encoded by ANACY_RS25440 and ANACY_RS24530 and ANACY_RS02415 and ANACY_RS00845 and ANACY_RS30505 and ANACY_RS30825 and ANACY_RS18670 and ANACY_RS24555 and ANACY_RS05875 and ANACY_RS30735 and ANACY_RS09395 and ANACY_RS30155 and ANACY_RS24585 and ANACY_RS07775 and ANACY_RS26560 and ANACY_RS14255 and ANACY_RS30670 and ANACY_RS00850 and ANACY_RS26430.
- H+ + Glycerol-3-phosphate + Palmitoyl-CoA -> CoA + 1-hexadecanoyl-sn-glycerol 3-phosphate in the cytosol. glycerol-3-phosphate: acyl-coa acyltransferase (16:0) (EC 2.3.1.15), encoded by ANACY_RS24315 and ANACY_RS25530.
- Palmitoyl-CoA + 1-hexadecanoyl-sn-glycerol 3-phosphate -> CoA + 1,2-dihexadecanoyl-sn-glycerol 3-phosphate in the cytosol. palmitoyl-1-acylglycerol-3-phosphate O-acyltransferase (EC 2.3.1.51), encoded by ANACY_RS25565.
- 4a-Hydroxytetrahydrobiopterin <-> H2O + Dihydrobiopterin in the cytosol. 4a-hydroxytetrahydrobiopterin hydro-lyase (EC 4.2.1.96), encoded by ANACY_RS17365.
- ATP + CoA + fa11 -> PPi + AMP + fa11coa in the cytosol. FACOAL170(ISO) (EC 6.2.1.3), encoded by ANACY_RS26850 and ANACY_RS22320 and ANACY_RS26845 and ANACY_RS18380 and ANACY_RS06410 and ANACY_RS18375 and ANACY_RS15000 and ANACY_RS03260 and ANACY_RS26880 and ANACY_RS26895.
- 24 UDP-N-acetylglucosamine + Stearoyllipoteichoic acid (n=24), linked, unsubstituted <-> 24 UDP + Stearoyllipoteichoic acid (n=24), linked, N-acetyl-D-glucosamine in the cytosol. stearoyl-lipoteichoic acid synthesis (n=24), linked, N-acetylglucosamine substituted (EC 2.7.8.-), encoded by ANACY_RS23470 and ANACY_RS18775.
- ATP + CoA + fa3 -> PPi + AMP + fa3coa in the cytosol. FACOAL150(ISO) (EC 6.2.1.3), encoded by ANACY_RS26850 and ANACY_RS22320 and ANACY_RS26845 and ANACY_RS18380 and ANACY_RS15000 and ANACY_RS18375 and ANACY_RS06410 and ANACY_RS03260 and ANACY_RS26880 and ANACY_RS26895.
- NAD + Dihydrolipoamide <-> NADH + H+ + Lipoamide in the cytosol. Dihydrolipoamide:NAD+ oxidoreductase (EC 1.8.1.4), encoded by ANACY_RS17765 or ANACY_RS17765.
- 24 UDP-N-acetylglucosamine + Isohexadecanoyllipoteichoic acid (n=24), linked, unsubstituted <-> 24 UDP + Isohexadecanoyllipoteichoic acid (n=24), linked, N-acetyl-D-glucosamine in the cytosol. isohexadecanoyl-lipoteichoic acid synthesis (n=24), linked, N-acetylglucosamine substituted (EC 2.7.8.-), encoded by ANACY_RS23470 and ANACY_RS18775.
- NADH + H+ + 8-methyl-trans-non-2-enoyl-ACP -> NAD + 8-methyl-nonanoyl-ACP in the cytosol. 8-methyl-trans-non-2-enoyl-ACP:NAD+ oxidoreductase (A-specific) (EC 1.3.1.0), encoded by ANACY_RS05670 and ANACY_RS12750.
- Malonyl-acyl-carrierprotein- + 8-methyl-nonanoyl-ACP -> CO2 + ACP + 10-methyl-3-oxo-undecanoyl-ACP in the cytosol. 8-methyl-nonanoyl-ACP:malonyl-[acyl-carrier-protein] C-acyltransferase (decarboxylating) (EC 2.3.1.0), encoded by ANACY_RS26890 and ANACY_RS06445 and ANACY_RS12790 and ANACY_RS20620 and ANACY_RS06360 and ANACY_RS25535.
- NADPH + H+ + 10-methyl-3-oxo-undecanoyl-ACP <-> NADP + 10-methyl-3-hydroxy-undecanoyl-ACP in the cytosol. 10-methyl-3-oxo-undecanoyl-ACP:NADP+ oxidoreductase (EC 1.1.1.0), encoded by ANACY_RS15595 and ANACY_RS23475 and ANACY_RS06315 and ANACY_RS06215 and ANACY_RS15075 and ANACY_RS01705 and ANACY_RS26770.
- Phosphate + Glycogen <-> Glucose-1-phosphate + glycogen(n-1) in the cytosol. 1,4-alpha-glucan-branching enzyme, encoded by ANACY_RS12580.
- H2O + 5-Hydroxyisourate -> CO2 + H+ + Allantoin in the cytosol. rxn04133, no gene assigned.
- 24 UDP-N-acetylglucosamine + Myristoyllipoteichoic acid (n=24), linked, unsubstituted <-> 24 UDP + Myristoyllipoteichoic acid (n=24), linked, N-acetyl-D-glucosamine in the cytosol. myristoyl-lipoteichoic acid synthesis (n=24), linked, N-acetylglucosamine substituted (EC 2.7.8.-), encoded by ANACY_RS23470 and ANACY_RS18775.
- NADH + H+ + trans-Octodec-2-enoyl-ACP -> NAD + Octodecanoyl-ACP in the cytosol. trans-Octodec-2-enoyl-ACP:NAD+ oxidoreductase (A-specific) (EC 1.3.1.0), encoded by ANACY_RS05670 and ANACY_RS12750.
- 24 UDP-N-acetylglucosamine + Isotetradecanoyllipoteichoic acid (n=24), linked, unsubstituted <-> 24 UDP + Isotetradecanoyllipoteichoic acid (n=24), linked, N-acetyl-D-glucosamine in the cytosol. isotetradecanoyl-lipoteichoic acid synthesis (n=24), linked, N-acetylglucosamine substituted (EC 2.7.8.-), encoded by ANACY_RS23470 and ANACY_RS18775.
- O2 + 2 2-Octaprenylphenol -> 2 2-Octaprenyl-6-hydroxyphenol in the cytosol. 2-octaprenylphenol hydroxylase, no gene assigned.
- 2 Phosphatidylglycerol dioctadecanoyl -> Glycerol + Stearoylcardiolipin (B. subtilis) in the cytosol. stearoyl-cardiolipin synthase, no gene assigned.
- H2O + trdox + Peptide-L-methionine <-> trdrd + Peptide-L-methionine (R)-S-oxide in the cytosol. peptide-methionine:thioredoxin-disulfide S-oxidoreductase (EC 1.8.4.12), encoded by ANACY_RS00340.
- H2O2 + trdrd -> 2 H2O + trdox in the cytosol. hydrogen peroxide reductase (thioredoxin) (EC 1.11.1.-), encoded by ANACY_RS25465 and ANACY_RS00120 and ANACY_RS07650 and ANACY_RS16195.
- H+ + 5-Methylthioadenosine + L-Homoserine -> H2O + S-Adenosyl-L-methionine in the cytosol. S-Adenosyl-L-methionine hydrolase (EC 3.3.1.2), no gene assigned.
- S-Adenosyl-L-methionine + Putrescine -> CO2 + 5-Methylthioadenosine + Spermidine in the cytosol. Spermidine synthase, no gene assigned.